pyrimidine deoxyribonucleotides de novo biosynthesis IV in an organism or community that the file does not name
Subsystem of agita_genomic (mishakula-group/Dechloromonas_agitata_GSM), a genome-scale metabolic model of an organism or community that the file does not name. It holds 39 reactions and 14 genes.

1. ATP phosphohydrolase, EC 7.1.2.2, 3.6.3.14
   H2O-c0 + ATP-c0 -> Phosphate-c0 + H+-c0 + ADP-c0  (cytosol)
   Genes: (NZ_KI912532_1_1004629_1003229 and NZ_KI912532_1_1007083_1005554) or NZ_KI912532_1_1418424_1419413 or NZ_KI912532_1_297616_298392 or NZ_KI912532_1_2990090_2991106 or NZ_KI912532_1_694196_692751

2. ATP:2'-deoxy-5-hydroxymethylcytidine-5'-diphosphate phosphotransferase, EC 2.7.4.6
   ATP-c0 + 2'-Deoxy-5-hydroxymethylcytidine-5'-diphosphate <-> ADP-c0 + 2'-Deoxy-5-hydroxymethylcytidine-5'-triphosphate  (cytosol)
   Genes: NZ_KI912532_1_2132336_2132755

3. ATP:5-hydroxymethyldeoxycytidylate phosphotransferase, EC 2.7.4.12, 2.7.4.13, 2.7.4.9
   ADP-c0 + 2'-Deoxy-5-hydroxymethylcytidine-5'-diphosphate <-> H+-c0 + ATP-c0 + 5-Hydroxymethyldeoxycytidylate  (cytosol)
   Genes: NZ_KI912532_1_1263520_1264131 or NZ_KI912532_1_2754428_2753820

4. ATP:UDP phosphotransferase, EC 2.7.4.6
   ATP-c0 + UDP-c0 <-> ADP-c0 + UTP-c0  (cytosol)
   Genes: NZ_KI912532_1_2132336_2132755

5. ATP:GDP phosphotransferase, EC 2.7.4.6
   ATP-c0 + GDP-c0 <-> ADP-c0 + GTP-c0  (cytosol)
   Genes: NZ_KI912532_1_2132336_2132755

6. ATP:nucleoside-diphosphate phosphotransferase, EC 2.7.4.6
   ATP-c0 + NDP <-> ADP-c0 + NTP  (cytosol)
   Genes: NZ_KI912532_1_2132336_2132755

7. ATP:CDP phosphotransferase, EC 2.7.4.6
   ATP-c0 + CDP-c0 <-> ADP-c0 + CTP-c0  (cytosol)
   Genes: NZ_KI912532_1_2132336_2132755

8. ATP:IDP phosphotransferase, EC 2.7.4.6
   ATP-c0 + IDP-c0 <-> ADP-c0 + ITP-c0  (cytosol)
   Genes: NZ_KI912532_1_2132336_2132755

9. ATP:dADP phosphotransferase, EC 2.7.4.6
   ATP-c0 + dADP-c0 <-> ADP-c0 + dATP-c0  (cytosol)
   Genes: NZ_KI912532_1_2132336_2132755

10. ATP:dGDP phosphotransferase, EC 2.7.4.6
   ATP-c0 + dGDP-c0 <-> ADP-c0 + dGTP-c0  (cytosol)
   Genes: NZ_KI912532_1_2132336_2132755

11. ATP:dGMP phosphotransferase, EC 2.7.4.8
   H+-c0 + ATP-c0 + dGMP-c0 <-> ADP-c0 + dGDP-c0  (cytosol)
   Genes: NZ_KI912532_1_1263526_1264131 or NZ_KI912532_1_2754428_2753820

12. ATP:dTDP phosphotransferase, EC 2.7.4.6
   ATP-c0 + dTDP-c0 <-> ADP-c0 + TTP-c0  (cytosol)
   Genes: NZ_KI912532_1_2132336_2132755

13. ATP:dTMP phosphotransferase, EC 2.7.4.12, 2.7.4.13, 2.7.4.9
   H+-c0 + ATP-c0 + dTMP-c0 <-> ADP-c0 + dTDP-c0  (cytosol)
   Genes: NZ_KI912532_1_1263520_1264131 or NZ_KI912532_1_2754428_2753820

14. ATP:dUMP phosphotransferase, EC 2.7.4.12, 2.7.4.13, 2.7.4.9
   H+-c0 + ATP-c0 + dUMP-c0 <-> ADP-c0 + dUDP-c0  (cytosol)
   Genes: NZ_KI912532_1_2754428_2753820

15. ATP:dCDP phosphotransferase, EC 2.7.4.6
   ATP-c0 + dCDP-c0 <-> ADP-c0 + dCTP-c0  (cytosol)
   Genes: NZ_KI912532_1_2132336_2132755

16. ATP:dUDP phosphotransferase, EC 2.7.4.6
   ATP-c0 + dUDP-c0 <-> ADP-c0 + dUTP-c0  (cytosol)
   Genes: NZ_KI912532_1_2132336_2132755

17. ATP:dIDP phosphotransferase, EC 2.7.4.6
   ATP-c0 + dIDP-c0 <-> ADP-c0 + dITP-c0  (cytosol)
   Genes: NZ_KI912532_1_2132336_2132755

18. 2'-Deoxyadenosine 5'-diphosphate:oxidized-thioredoxin 2'-oxidoreductase, EC 1.17.4.1
   ADP-c0 + trdrd-c0 -> H2O-c0 + dADP-c0 + trdox-c0  (cytosol)
   Genes: NZ_KI912532_1_3023472_3026126 and NZ_KI912532_1_3027192_3028181

19. UTP phosphohydrolase, EC 3.6.1.15
   H2O-c0 + UTP-c0 -> Phosphate-c0 + H+-c0 + UDP-c0  (cytosol)

20. TMDSf, EC 2.1.1.45
   5-10-Methylenetetrahydrofolate + dUMP-c0 + FMNH2-c0 <-> H+-c0 + FMN-c0 + Tetrahydrofolate + dTMP-c0  (cytosol)
   Genes: NZ_KI912532_1_1518972_1518181

21. 2'-Deoxyuridine 5'-diphosphate:oxidized-thioredoxin 2'-oxidoreductase, EC 1.17.4.1
   UDP-c0 + trdrd-c0 -> H2O-c0 + dUDP-c0 + trdox-c0  (cytosol)
   Genes: NZ_KI912532_1_3023472_3026126 and NZ_KI912532_1_3027192_3028181

22. GTP phosphohydrolase, EC 3.6.1.15
   H2O-c0 + GTP-c0 -> Phosphate-c0 + H+-c0 + GDP-c0  (cytosol)

23. 2'-Deoxyguanosine 5'-diphosphate:oxidized-thioredoxin 2'-oxidoreductase, EC 1.17.4.1
   GDP-c0 + trdrd-c0 -> H2O-c0 + dGDP-c0 + trdox-c0  (cytosol)
   Genes: NZ_KI912532_1_3023472_3026126 and NZ_KI912532_1_3027192_3028181

24. CTP phosphohydrolase, EC 3.6.1.15
   H2O-c0 + CTP-c0 -> Phosphate-c0 + H+-c0 + CDP-c0  (cytosol)

25. 2'-Deoxycytidine diphosphate:oxidized-thioredoxin 2'-oxidoreductase, EC 1.17.4.1
   CDP-c0 + trdrd-c0 -> H2O-c0 + dCDP-c0 + trdox-c0  (cytosol)
   Genes: NZ_KI912532_1_3023472_3026126 and NZ_KI912532_1_3027192_3028181

26. Thiamin diphosphate phosphohydrolase, EC 3.6.1.15
   H2O-c0 + TPP-c0 -> Phosphate-c0 + 2 H+-c0 + Thiamine phosphate-c0  (cytosol)

27. ITP phosphohydrolase, EC 3.6.1.15
   H2O-c0 + ITP-c0 -> Phosphate-c0 + H+-c0 + IDP-c0  (cytosol)

28. NTP phosphohydrolase, EC 3.6.1.15
   H2O-c0 + NTP -> Phosphate-c0 + H+-c0 + NDP  (cytosol)

29. dUTP nucleotidohydrolase, EC 3.6.1.15
   H2O-c0 + dUTP-c0 -> Phosphate-c0 + H+-c0 + dUDP-c0  (cytosol)

30. dCTP aminohydrolase (dUMP-forming), EC 3.5.4.30
   2 H2O-c0 + dCTP-c0 -> PPi-c0 + H+-c0 + NH3-c0 + dUMP-c0  (cytosol)

31. 5,10-Methylenetetrahydrofolate:dUMP C-methyltransferase, EC 2.1.1.45
   5-10-Methylenetetrahydrofolate + dUMP-c0 -> Dihydrofolate-c0 + dTMP-c0  (cytosol)
   Genes: NZ_KI912532_1_1518972_1518181

32. 2'-Deoxyribonucleoside diphosphate:oxidized-thioredoxin 2'-oxidoreductase, EC 1.17.4.1
   H2O-c0 + trdox-c0 + 2'-Deoxyribonucleoside diphosphate <-> trdrd-c0 + Ribonucleoside diphosphate  (cytosol)
   Genes: NZ_KI912532_1_3023472_3026126 and NZ_KI912532_1_3027192_3028181

33. nucleoside-triphosphatase (dITP), EC 3.6.1.15
   H2O-c0 + dITP-c0 -> Phosphate-c0 + H+-c0 + dIDP-c0  (cytosol)

34. RXN0-5074.c, EC 3.6.1.15
   H2O-c0 + XTP-c0 -> Phosphate-c0 + H+-c0 + XDP-c0  (cytosol)

35. nucleoside triphosphate phosphohydrolase, EC 3.6.1.15
   H2O-c0 + dGTP-c0 -> Phosphate-c0 + H+-c0 + dGDP-c0  (cytosol)

36. nucleoside triphosphate phosphohydrolase, EC 3.6.1.15
   H2O-c0 + dATP-c0 -> Phosphate-c0 + H+-c0 + dADP-c0  (cytosol)

37. nucleoside triphosphate phosphohydrolase, EC 3.6.1.15
   H2O-c0 + dCTP-c0 -> Phosphate-c0 + H+-c0 + dCDP-c0  (cytosol)

38. NUCLEOSIDE-TRIPHOSPHATASE-RXN, EC 3.6.1.15
   H2O-c0 + TTP-c0 -> Phosphate-c0 + H+-c0 + dTDP-c0  (cytosol)

39. ATP:deoxynucleoside-phosphate phosphotransferase, EC 2.7.4.12, 2.7.4.13, 2.7.4.9
   ATP-c0 + Deoxynucleoside phosphate <-> ADP-c0 + Deoxynucleoside diphosphate  (cytosol)
   Genes: NZ_KI912532_1_1263520_1264131 or NZ_KI912532_1_2754428_2753820 or NZ_KI912532_1_3307739_3307098